One subsystem of SRR9205826.asm1 (Gibbons-Lab/2021_microbiome_course_data), a genome-scale metabolic model of an organism or community that the file does not name: 8 reactions and 7 genes.
The model file names no subsystems; reactions are grouped by the subsystem or pathway that their identifiers have in BiGG, VMH, KEGG or MetaCyc, so a group may be only a fragment of its pathway.

reaction | equation | compartment | EC | gene rule | PMID
Acetolactate synthase | H+ + Pyruvate + Thiamine diphosphate -> CO2 + Hydroxy ethyl Thiamin diphosphate | cytosol | 2.2.1.6 | k141_14_32 | -
FADH2 dehydrogenase (menaquinone 7 as acceptor) | FADH2 + Menaquinone 7 -> FAD + Menaquinol 7 | cytosol | - | k141_87_8 | -
Isocitrate:NADP+ oxidoreductase (decarboxylating) | Isocitrate + NADP+ <-> H+ + NADPH + Oxalosuccinate | cytosol | - | k141_29_40 | -
Oxalosuccinate carboxy-lyase (2-oxoglutarate-forming) | H+ + Oxalosuccinate -> 2-Oxoglutarate + CO2 | cytosol | - | k141_29_40 | -
Phosphofructokinase (s7p) | ATP + Sedoheptulose 7-phosphate -> ADP + Sedoheptulose 1,7-bisphosphate + H+ | cytosol | - | k141_29_48 | -
Pyruvate:menaquinone oxidoreductase | H2O + Menaquinone 7 + Pyruvate -> Acetate + CO2 + Menaquinol 7 | cytosol | - | k141_84_13 | -
Acetyl-CoA synthetase | Acetate + ATP + CoA -> Acetyl-CoA + AMP + Diphosphate | cytosol | - | k141_20_12 | -
Succinate dehydrogenase dehydrogenase (menaquinone 8 as acceptor) | FAD + 2 H+ + Menaquinone 7 + Succinate -> FADH2 + Fumarate + Menaquinol 7 | cytosol | - | k141_8_178 | -

Genes: k141_14_32, k141_20_12, k141_87_8, k141_29_40, k141_29_48, k141_84_13, k141_8_178

Subsystem: Energy Production and Conversion